One subsystem of AGORA 1.03 Enterobacter asburiae LF7a, a genome-scale metabolic model of Enterobacter asburiae LF7a: 16 reactions and 16 genes.

- D-ribulose 5-phosphate(2-) -> 3,4-dihydroxy-2-butanone 4-phosphate + Formate + proton in the cytosol. 3,4-Dihydroxy-2-butanone-4-phosphate synthase (EC 4.1.99.12), encoded by 640513.3.peg.3869.
- 4-(1-D-Ribitylamino)-5-aminouracil + 3,4-dihydroxy-2-butanone 4-phosphate -> 6,7-Dimethyl-8-(1-D-ribityl)lumazine + 2 Water + hydrogenphosphate in the cytosol. riboflavin synthase (EC 2.5.1.78, 2.5.1.9), encoded by 640513.3.peg.1079.
- 2 6,7-Dimethyl-8-(1-D-ribityl)lumazine -> 4-(1-D-Ribitylamino)-5-aminouracil + Riboflavin in the cytosol. riboflavin synthase (EC 2.5.1.9), encoded by 640513.3.peg.1977.
- proton + Nicotinamide adenine dinucleotide - reduced + Riboflavin -> Nicotinamide adenine dinucleotide + Reduced riboflavin in the cytosol. flavin reductase (NAD) (EC 1.5.1.36, 1.5.1.41), encoded by g.27062.CDS.1895.
- ATP + Riboflavin -> ADP + FMN + proton in the cytosol. Riboflavin Kinase (EC 2.7.1.26), encoded by 640513.3.peg.795.
- ATP + FMN + proton -> Flavin adenine dinucleotide oxidized + Diphosphate in the cytosol. FMN Adenylyltransferase (EC 2.7.7.2), encoded by 640513.3.peg.795.
- FMN + proton + Nicotinamide adenine dinucleotide - reduced -> Reduced FMN + Nicotinamide adenine dinucleotide in the cytosol. FMN reductase (EC 1.5.1.-, 1.5.1.36, 1.5.1.39), encoded by g.27062.CDS.1810.
- 4 Fe2+ + 4 proton + O2 -> 4 Fe3+ + 2 Water in the cytosol. Ferroxidase (EC 1.16.3.1), encoded by g.27062.CDS.1562.
- GTP + 3 Water -> 2,5-Diamino-6-hydroxy-4-(5-phosphoribosylamino)-pyrimidine + Formate + 2 proton + Diphosphate in the cytosol. GTP cyclohydrolase II, encoded by g.27062.CDS.2603.
- 2,5-Diamino-6-hydroxy-4-(5-phosphoribosylamino)-pyrimidine + Water + proton -> 5-Amino-6-(5-phosphoribosylamino)uracil + Ammonium in the cytosol. diaminohydroxyphosphoribosylaminopyrimidine deaminase, encoded by (g.27062.CDS.1504 and g.27062.CDS.1504) or g.27062.CDS.1076.
- 5-Amino-6-(5-phosphoribosylamino)uracil + proton + Nicotinamide adenine dinucleotide phosphate - reduced -> 5-Amino-6-(5-phosphoribitylamino)uracil + Nicotinamide adenine dinucleotide phosphate in the cytosol. 5-amino-6-(5-phosphoribosylamino)uracil reductase (EC 1.1.1.193), encoded by 640513.3.peg.1078.
- 5-Amino-6-(5-phosphoribitylamino)uracil + Water -> 4-(1-D-Ribitylamino)-5-aminouracil + hydrogenphosphate in the cytosol. pyrimidine phosphatase (EC 3.1.3.-, 3.1.3.104), encoded by unknown gene.
- GTP + 3 Water -> 2,5-Diamino-6-(ribosylamino)-4-(3H)-pyrimidinone 5-phosphate + Formate + 2 proton + Diphosphate in the cytosol. GTP cyclohydrolase II (25drapp) (EC 3.5.4.25), encoded by 640513.3.peg.2521.
- 2,5-Diamino-6-(ribosylamino)-4-(3H)-pyrimidinone 5-phosphate + Water + proton -> 5-Amino-6-(5-phosphoribosylamino)uracil + Ammonium in the cytosol. diaminohydroxyphosphoribosylaminopryrimidine deaminase (25drapp) (EC 3.5.4.26), encoded by 640513.3.peg.1078.
- ATP + GTP -> AMP + Guanosine 3-diphosphate 5-triphosphate + proton in the cytosol. GTP diphosphokinase (EC 2.7.6.5), encoded by g.27062.CDS.3456 or g.27062.CDS.206.
- Water + NMN -> hydrogenphosphate + N-Ribosylnicotinamide in the cytosol. 5-Nucleotidase (dTMP) (EC 3.1.3.35, 3.1.3.5, 3.1.3.89), encoded by g.27062.CDS.1135 or g.27062.CDS.899.

Genes: 640513.3.peg.1078, 640513.3.peg.3869, g.27062.CDS.1504, g.27062.CDS.1076, g.27062.CDS.1562, g.27062.CDS.1895, 640513.3.peg.795, g.27062.CDS.1810, g.27062.CDS.2603, 640513.3.peg.2521, g.27062.CDS.3456, g.27062.CDS.206, g.27062.CDS.1135, g.27062.CDS.899, 640513.3.peg.1079, 640513.3.peg.1977

Subsystem: Vitamin B2 metabolism